A KEGG organism pathway
Organism: Helicobacter pylori Aklavik117 (Prokaryotes > Bacteria > Campylobacterota > Helicobacter)
Derived from the reference map by orthology, which does not show that the pathway is active here.

Genes
- HPAKL117_02765: endonuclease III [K10773; EC 3.2.2.-, 4.2.99.18]
- HPAKL117_06410: uracil-DNA glycosylase [K03648; EC 3.2.2.27]
- HPAKL117_00705: DNA glycosylase MutY [K03575; EC 3.2.2.31]
- HPAKL117_03080: hypothetical protein [K21929; EC 3.2.2.27]
- HPAKL117_07330: exodeoxyribonuclease III [K01142; EC 3.1.11.2]
- HPAKL117_01685: single-stranded-DNA-specific exonuclease [K07462; EC 3.1.-.-]
- ligA (HPAKL117_02900): NAD-dependent DNA ligase LigA [K01972; EC 6.5.1.2]

This pathway is Base excision repair - Helicobacter pylori Aklavik117.
KEGG pathway hpya03410
Class: Genetic Information Processing > Replication and repair
